One subsystem of SRR9275414.asm1 (Gibbons-Lab/2021_microbiome_course_data), a genome-scale metabolic model of an organism or community that the file does not name: 6 reactions and 5 genes.
The model file names no subsystems; reactions are grouped by the subsystem or pathway that their identifiers have in BiGG, VMH, KEGG or MetaCyc, so a group may be only a fragment of its pathway.

1. Galactarate dehydratase, EC 4.2.1.42
   D Galactarate -> 5 Dehydro 4 deoxy D glucarate + H2O  (cytosol)
   Genes: k79_73_23

2. 5 dehydro 4 deoxyglucarate dehydratase
   5 Dehydro 4 deoxy D glucarate + H+ -> 2 5 Dioxopentanoate + CO2 + H2O  (cytosol)

3. Inositol catabolic reactions  lumped
   2-Inosose + ATP -> ADP + Dihydroxyacetone phosphate + 2 H+ + Malonate semialdehyde  (cytosol)
   Genes: k79_858_22

4. Alpha N arabinofuranosidase
   Alpha L Arabinan + 3 H2O -> 3 L-Arabinose  (extracellular space)
   Genes: k79_682_25

5. B phosphoglucomutase, EC 5.4.2.6
   Beta D glucose 6 phosphate <-> Beta D Glucose 1 phosphate  (cytosol)
   Genes: k79_424_36

6. Succinate dehydrogenase
   Flavin adenine dinucleotide reduced [cytosol] + 2 H+ [extracellular space] + Menaquinone 7 [cytosol] -> Flavin adenine dinucleotide oxidized [cytosol] + 2 H+ [cytosol] + Menaquinol 7 [cytosol]
   Genes: k79_208_43

Subsystem: Carbohydrates and related molecules